Terpenoid backbone biosynthesis in Blautia hydrogenotrophica DSM 10507
Subsystem of . (ModelSEED/MicrobiomeNotebooks), a genome-scale metabolic model of Blautia hydrogenotrophica DSM 10507. It holds 13 reactions and 9 genes.
The model file names no subsystems; reactions are grouped by the subsystem or pathway that their identifiers have in BiGG, VMH, KEGG or MetaCyc, so a group may be only a fragment of its pathway.

1. dimethyallyl diphosphate:NADP+ oxidoreductase (rxn04996_c0), EC 1.17.1.2
   NADPH + H+ + 1-Hydroxy-2-methyl-2-butenyl 4-diphosphate => H2O + NADP + DMAPP  (cytosol)
   Genes: CIHHOC_08685

2. Isopentenyl-diphosphate delta3-delta2-isomerase (rxn00830_c0), EC 5.3.3.2
   Isopentenyldiphosphate <=> DMAPP  (cytosol)
   Genes: CIHHOC_00345 or CIHHOC_10985

3. Dimethylallyl-diphosphate:isopentenyl-diphosphate (rxn01213_c0), EC 2.5.1.1
   Isopentenyldiphosphate + DMAPP => PPi + H+ + Geranyldiphosphate  (cytosol)

4. Geranyl-diphosphate:isopentenyl-diphosphate geranyltrans-transferase (rxn01466_c0), EC 2.5.1.10
   Isopentenyldiphosphate + Geranyldiphosphate => PPi + H+ + Farnesyldiphosphate  (cytosol)
   Genes: CIHHOC_10360

5. (2E,6E)-farnesyl-diphosphate:isopentenyl-diphosphate farnesyltranstransferase (adding 4 isopentenyl units) (rxn16108_c0), EC 2.5.1.30
   4 Isopentenyldiphosphate + Farnesyldiphosphate => 4 PPi + 4 H+ + all-trans-Heptaprenyl diphosphate  (cytosol)
   Genes: CIHHOC_08575

6. trans,trans-Farnesyl-diphosphate:isopentenyl-diphosphate farnesyltranstransferase (rxn01486_c0), EC 2.5.1.29
   Isopentenyldiphosphate + Farnesyldiphosphate => PPi + H+ + Geranylgeranyl diphosphate  (cytosol)

7. 1-Deoxy-D-xylulose-5-phosphate isomeroreductase (rxn03958_c0), EC 1.1.1.267
   NADP + 2-C-methyl-D-erythritol4-phosphate <=> NADPH + H+ + 1-deoxy-D-xylulose5-phosphate  (cytosol)
   Genes: CIHHOC_11085

8. 1-hydroxy-2-methyl-2-(E)-butenyl 4-diphosphate reductase (dmpp) (rxn08352_c0), EC 1.17.1.2
   NADH + H+ + 1-Hydroxy-2-methyl-2-butenyl 4-diphosphate => H2O + NAD + DMAPP  (cytosol)
   Genes: CIHHOC_08685 or CIHHOC_08685

9. isopentenyl-diphosphate:NAD+ oxidoreductase (rxn08756_c0), EC 1.17.1.2
   NADH + H+ + 1-Hydroxy-2-methyl-2-butenyl 4-diphosphate => H2O + NAD + Isopentenyldiphosphate  (cytosol)
   Genes: CIHHOC_08685

10. CTP: 2-C-Methyl-D-erythritol 4-phosphate cytidylyltransferase (rxn03907_c0), EC 2.7.7.60
   CTP + 2-C-methyl-D-erythritol4-phosphate => PPi + 4--cytidine5-diphospho-2-C-methyl-D-erythritol  (cytosol)
   Genes: CIHHOC_03400

11. ATP:4-(Cytidine 5'-diphospho)-2-C-methyl-D-erythritol 2-phosphotransferase (rxn03908_c0), EC 2.7.1.148
   ATP + 4--cytidine5-diphospho-2-C-methyl-D-erythritol => ADP + H+ + 2-phospho-4--cytidine5-diphospho-2-C-methyl-D-erythritol  (cytosol)
   Genes: CIHHOC_16275

12. 2-Phospho-4-(cytidine 5'-diphospho)-2-C-methyl-D-erythritol CMP-lyase (cyclizing) (rxn03910_c0), EC 4.6.1.12
   2-phospho-4--cytidine5-diphospho-2-C-methyl-D-erythritol <=> CMP + 2-C-methyl-D-erythritol2-4-cyclodiphosphate  (cytosol)
   Genes: CIHHOC_05425

13. isopentenyl-diphosphate:NAD(P)+ oxidoreductase (rxn04113_c0), EC 1.17.1.2
   NADPH + H+ + 1-Hydroxy-2-methyl-2-butenyl 4-diphosphate => H2O + NADP + Isopentenyldiphosphate  (cytosol)
   Genes: CIHHOC_08685 or CIHHOC_08685

Genes: CIHHOC_08685, CIHHOC_11085, CIHHOC_00345, CIHHOC_10985, CIHHOC_05425, CIHHOC_16275, CIHHOC_03400, CIHHOC_10360, CIHHOC_08575